HalomonasProkkamodelV1 (EnuhBlaise/Halomonas-elongata-Genome-Scale-Model): Other Amino Acid Metabolism
Organism: an organism or community that the file does not name
4 reactions and 2 genes.
The model file names no subsystems; reactions are grouped by the subsystem or pathway that their identifiers have in BiGG, VMH, KEGG or MetaCyc, so a group may be only a fragment of its pathway.

1. Choline dehydrogenase, EC 1.1.1.1
   Choline + Nicotinamide adenine dinucleotide => Betaine aldehyde + H+ + Nicotinamide adenine dinucleotide - reduced  (cytosol)

2. D amino acid oxidase, EC 1.4.3.3
   D-Alanine + H2O + O2 => Hydrogen peroxide + Ammonium + Pyruvate  (cytosol)
   Genes: JKPJFFLP_00957

3. G glutamyltransferase, EC 2.3.2.2
   L-Alanine + Reduced glutathione => Cys-Gly + 5 L Glutamyl L alanine  (cytosol)
   Genes: JKPJFFLP_03535

4. NH4OH dissociation
   H+ + Ammonium hydroxide <=> H2O + Ammonium  (cytosol)

Genes: JKPJFFLP_00957, JKPJFFLP_03535